Exchange/demand reactions in Homo sapiens (part 4 of 4)
Subsystem of RPMI_8226 (SysBioChalmers/EnzymeConstrained_humanModels), a genome-scale metabolic model of Homo sapiens. It holds 1031 reactions and 6 genes.

792. sink_lnlncacoa[c]
   linolenoyl-CoA [cytosol] -> linolenoyl-CoA [boundary] Closed in the default model.

793. sink_lnlncgcoa[c]
   gamma-linolenoyl-CoA [cytosol] -> gamma-linolenoyl-CoA [boundary] Closed in the default model.

794. sink_nad[c]
   NAD+ [cytosol] -> NAD+ [boundary] Closed in the default model.

795. sink_nadp[c]
   NADP+ [cytosol] -> NADP+ [boundary] Closed in the default model.

796. sink_odecoa[c]
   oleoyl-CoA [cytosol] -> oleoyl-CoA [boundary] Closed in the default model.

797. sink_pmtcoa[c]
   palmitoyl-CoA [cytosol] -> palmitoyl-CoA [boundary] Closed in the default model.

798. sink_pydam[c]
   pyridoxamine [cytosol] -> pyridoxamine [boundary] Closed in the default model.

799. sink_pydx[c]
   pyridoxal [cytosol] -> pyridoxal [boundary] Closed in the default model.

800. sink_pydxn[c]
   pyridoxine [cytosol] -> pyridoxine [boundary] Closed in the default model.

801. sink_retfa[c]
   Fatty Acid Retinol [cytosol] -> Fatty Acid Retinol [boundary] Closed in the default model.

802. sink_retinol[c]
   retinol [cytosol] -> retinol [boundary] Closed in the default model.

803. sink_stcoa[c]
   stearoyl-CoA [cytosol] -> stearoyl-CoA [boundary] Closed in the default model.

804. Sink for Taurocholate
   taurocholate [cytosol] -> taurocholate [boundary] Closed in the default model.

805. Sink for Taurochenodeoxycholate
   taurochenodeoxycholate [cytosol] -> taurochenodeoxycholate [boundary] Closed in the default model.

806. sink_thf[c]
   THF [cytosol] -> THF [boundary] Closed in the default model.

807. sink_thmpp[c]
   thiamin-PP [cytosol] -> thiamin-PP [boundary] Closed in the default model.

808. sink_thmtp[c]
   thiamin-PPP [cytosol] -> thiamin-PPP [boundary] Closed in the default model.

809. sink_tmndnc[c]
   EPA [cytosol] -> EPA [boundary] Closed in the default model.

810. sink_tmndnccoa[c]
   (5Z,8Z,11Z,14Z,17Z)-eicosapentaenoyl-CoA [cytosol] -> (5Z,8Z,11Z,14Z,17Z)-eicosapentaenoyl-CoA [boundary] Closed in the default model.

811. sink_vitd3[c]
   vitamin D3 [cytosol] -> vitamin D3 [boundary] Closed in the default model.

812. Sink for 3Alpha, 7Alpha-Dihydroxy-5Beta-Cholestanate
   3alpha,7alpha-dihydroxy-5beta-cholestanate [cytosol] -> 3alpha,7alpha-dihydroxy-5beta-cholestanate [boundary] Closed in the default model.

813. Exchange of 3Alpha, 7Alpha, 12Alpha-Trihydroxy-5Beta-Cholestanoate
   3alpha,7alpha,12alpha-trihydroxy-5beta-cholestanate [extracellular] <-> 3alpha,7alpha,12alpha-trihydroxy-5beta-cholestanate [boundary]

814. Sink for 3Alpha, 7Alpha, 12Alpha-Trihydroxy-5Beta-Cholestanoate
   3alpha,7alpha,12alpha-trihydroxy-5beta-cholestanate [cytosol] -> 3alpha,7alpha,12alpha-trihydroxy-5beta-cholestanate [boundary] Closed in the default model.

815. Sink for 5Beta-Cholestane-3Alpha, 7Alpha, 26-Triol
   5beta-cholestane-3alpha,7alpha,26-triol [cytosol] -> 5beta-cholestane-3alpha,7alpha,26-triol [boundary] Closed in the default model.

816. Sink for 7Alpha-Hydroxycholest-4-En-3-One
   7alpha-hydroxycholest-4-en-3-one [cytosol] -> 7alpha-hydroxycholest-4-en-3-one [boundary] Closed in the default model.

817. Sink for Deoxycholate
   3alpha,12alpha-dihydroxy-5beta-cholanate [cytosol] -> 3alpha,12alpha-dihydroxy-5beta-cholanate [boundary] Closed in the default model.

818. Exchange of 2-Oxobutanoate
   2-oxobutyrate [extracellular] <-> 2-oxobutyrate [boundary]

819. Exchange of Ppi
   PPi [extracellular] <-> PPi [boundary]

820. Exchange of Ammonia
   NH4+ [extracellular] <-> NH4+ [boundary]

821. Exchange of Glcr
   D-glucarate [extracellular] <-> D-glucarate [boundary]

822. Exchange of 1, 4-Butanediammonium
   putrescine [extracellular] <-> putrescine [boundary]

823. Exchange of Spermidine
   spermidine [extracellular] <-> spermidine [boundary]

824. Exchange of Phenylpyruvate
   phenylpyruvate [extracellular] <-> phenylpyruvate [boundary]

825. Exchange of Tyramine
   tyramine [extracellular] <-> tyramine [boundary]

826. 2-Hydroxyphenylacetate
   2-hydroxyphenylacetate [extracellular] <-> 2-hydroxyphenylacetate [boundary]

827. Exchange of Succinic Semialdehyde
   succinate semialdehyde [extracellular] <-> succinate semialdehyde [boundary]

828. Exchange of 18R-Hydroxy-5Z,8Z,11Z,14Z,16E-Eicosapentaenoic Acid
   (18R)-HEPE [extracellular] <-> (18R)-HEPE [boundary]

829. Exchange of (+-)-5-Hydroxy-6E,8Z,11Z,14Z,17Z-Eicosapentaenoic Acid
   5(S)-HEPE [extracellular] <-> 5(S)-HEPE [boundary]

830. Exchange of 5,15-Dihydroxyeicosatetraenoic Acid
   5,15-DiHETE [extracellular] <-> 5,15-DiHETE [boundary]

831. Exchange of 15-Deoxy-Prostaglandin J2
   15-deoxy-prostaglandin J2 [extracellular] <-> 15-deoxy-prostaglandin J2 [boundary]

832. Exchange of 11-Dehydrothromboxane B2
   11-dehydro-thromboxane B2 [extracellular] <-> 11-dehydro-thromboxane B2 [boundary]

833. Exchange of Tryptamine
   tryptamine [extracellular] <-> tryptamine [boundary]

834. Exchange of N-Methylsalsolinol
   N-methylsalsolinol [extracellular] <-> N-methylsalsolinol [boundary]

835. Exchange of Sphingosine
   sphingosine [extracellular] <-> sphingosine [boundary]

836. Exchange of Trans-Hexadec-2-Enoyl Carnitine
   hexadecenoylcarnitine(9) [extracellular] <-> hexadecenoylcarnitine(9) [boundary]

837. Exchange of 5-Hydroxytryptophol
   5-hydroxytryptophol [extracellular] <-> 5-hydroxytryptophol [boundary]

838. Exchange of 5,10-Methylenetetrahydrofolate
   5,10-methylene-THF [extracellular] <-> 5,10-methylene-THF [boundary]

839. Exchange of Protoporphyrin
   protoporphyrin [extracellular] <-> protoporphyrin [boundary]

840. Exchange of Ammonioacetone
   aminoacetone [extracellular] <-> aminoacetone [boundary]

841. Exchange of Quinonoid Dihydrobiopterin
   quinonoid dihydrobiopterin [extracellular] <-> quinonoid dihydrobiopterin [boundary]

842. Exchange of Selenomethionine
   selenomethionine [extracellular] <-> selenomethionine [boundary]

843. Exchange of N(1)-Acetylspermidine
   N1-acetylspermidine [extracellular] <-> N1-acetylspermidine [boundary]

844. Exchange of Calcitriol
   calcitriol [extracellular] <-> calcitriol [boundary]

845. Exchange of Cocaine
   cocaine [extracellular] <-> cocaine [boundary]

846. Exchange of Dopamine 4-O-Glucuronide
   Dopamine-4-O-Glucuronide [extracellular] <-> Dopamine-4-O-Glucuronide [boundary]

847. Exchange of Dopamine 3-O-Glucuronide
   Dopamine-3-O-Glucuronide [extracellular] <-> Dopamine-3-O-Glucuronide [boundary]

848. Exchange of 5-S-Glutathionyl-Dopamine
   5-S-glutathionyl-dopamine [extracellular] <-> 5-S-glutathionyl-dopamine [boundary]

849. Exchange/Demand Reaction
   GD3 [extracellular] <-> GD3 [boundary]

850. Exchange/Demand Reaction
   glucosylceramide pool [extracellular] <-> glucosylceramide pool [boundary]

851. Exchange/Demand Reaction
   GM3 [extracellular] <-> GM3 [boundary]

852. Exchange of CMP-N-Acetyl-Beta-Neuraminate
   CMP-N-acetylneuraminate [extracellular] <-> CMP-N-acetylneuraminate [boundary]

853. Exchange of Gd2
   GD2 [extracellular] <-> GD2 [boundary]

854. Exchange of Gd1A
   GD1a [extracellular] <-> GD1a [boundary]

855. Sink for 3, 4-Dihydroxyphenylacetaldehyde
   3,4-dihydroxyphenylacetaldehyde [cytosol] -> 3,4-dihydroxyphenylacetaldehyde [boundary] Closed in the default model.

856. Demand for  Nitrite
   nitrite [cytosol] -> nitrite [boundary] Closed in the default model.

857. Demand for  Gd3,  Lysosomal
   GD3 [lysosome] -> GD3 [boundary] Closed in the default model.

858. Demand for  Gd3,  Golgi
   GD3 [Golgi apparatus] -> GD3 [boundary] Closed in the default model.

859. Demand for  Phosphocreatine,  Cytosolic
   creatine-phosphate [cytosol] -> creatine-phosphate [boundary] Closed in the default model.

860. Demand for  Sodium,  Peroxisomal
   Na+ [peroxisome] -> Na+ [boundary] Closed in the default model.

861. Demand for  Sodium,  Cytosolic
   Na+ [cytosol] -> Na+ [boundary] Closed in the default model.

862. Sink_Ser_Gly_Ala_X_Gly, Endoplasmic Reticulum
   [protein]-L-serine [endoplasmic reticulum] -> [protein]-L-serine [boundary] Closed in the default model.

863. Demand for  HMR biomass renal cancer
   biomass [cytosol] -> biomass [boundary] Closed in the default model.

864. HMR_10024
   biomass [extracellular] <-> biomass [boundary]

865. DM_12dhchol(c)
   12-Dehydrocholic acid; 12-Oxodeoxycholic acid; 12oxo-3alpha,7alpha-Dihydroxy-5beta-cholan-24-oic acid [cytosol] -> 12-Dehydrocholic acid; 12-Oxodeoxycholic acid; 12oxo-3alpha,7alpha-Dihydroxy-5beta-cholan-24-oic acid [boundary] Closed in the default model.

866. EX_12dhchol(e)
   12-Dehydrocholic acid; 12-Oxodeoxycholic acid; 12oxo-3alpha,7alpha-Dihydroxy-5beta-cholan-24-oic acid [extracellular] <-> 12-Dehydrocholic acid; 12-Oxodeoxycholic acid; 12oxo-3alpha,7alpha-Dihydroxy-5beta-cholan-24-oic acid [boundary]

867. DM_3dhcdchol(c)
   3-Dehydrochenodeoxychollyc acid; 7oxo-3alpha-hydroxy-5beta-cholan-24-oic acid [cytosol] -> 3-Dehydrochenodeoxychollyc acid; 7oxo-3alpha-hydroxy-5beta-cholan-24-oic acid [boundary] Closed in the default model.

868. EX_3dhcdchol(e)
   3-Dehydrochenodeoxychollyc acid; 7oxo-3alpha-hydroxy-5beta-cholan-24-oic acid [extracellular] <-> 3-Dehydrochenodeoxychollyc acid; 7oxo-3alpha-hydroxy-5beta-cholan-24-oic acid [boundary]

869. DM_3dhchol(c)
   3-Dehydrocholic acid; 3oxo-7alpha,12alpha-Dihydroxy-5beta-cholan-24-oic acid [cytosol] -> 3-Dehydrocholic acid; 3oxo-7alpha,12alpha-Dihydroxy-5beta-cholan-24-oic acid [boundary] Closed in the default model.

870. EX_3dhchol(e)
   3-Dehydrocholic acid; 3oxo-7alpha,12alpha-Dihydroxy-5beta-cholan-24-oic acid [extracellular] <-> 3-Dehydrocholic acid; 3oxo-7alpha,12alpha-Dihydroxy-5beta-cholan-24-oic acid [boundary]

871. DM_7dhcdchol(c)
   7-Dehydrochenodeoxycholic acid; 7oxo-3alpha-hydroxy-5beta-cholan-24-oic acid [cytosol] -> 7-Dehydrochenodeoxycholic acid; 7oxo-3alpha-hydroxy-5beta-cholan-24-oic acid [boundary] Closed in the default model.

872. EX_7dhcdchol(e)
   7-Dehydrochenodeoxycholic acid; 7oxo-3alpha-hydroxy-5beta-cholan-24-oic acid [extracellular] <-> 7-Dehydrochenodeoxycholic acid; 7oxo-3alpha-hydroxy-5beta-cholan-24-oic acid [boundary]

873. DM_7dhchol(c)
   7-Dehydrocholic acid; 7-Oxodeoxycholic acid; 7oxo-3alpha,12alpha-Dihydroxy-5beta-cholan-24-oic acid [cytosol] -> 7-Dehydrocholic acid; 7-Oxodeoxycholic acid; 7oxo-3alpha,12alpha-Dihydroxy-5beta-cholan-24-oic acid [boundary] Closed in the default model.

874. EX_7dhchol(e)
   7-Dehydrocholic acid; 7-Oxodeoxycholic acid; 7oxo-3alpha,12alpha-Dihydroxy-5beta-cholan-24-oic acid [extracellular] <-> 7-Dehydrocholic acid; 7-Oxodeoxycholic acid; 7oxo-3alpha,12alpha-Dihydroxy-5beta-cholan-24-oic acid [boundary]

875. DM_ca24g(c)
   Cholic acid-24glucuronide, CA-24G [cytosol] -> Cholic acid-24glucuronide, CA-24G [boundary] Closed in the default model.

876. EX_ca24g(e)
   Cholic acid-24glucuronide, CA-24G [extracellular] <-> Cholic acid-24glucuronide, CA-24G [boundary]

877. DM_ca3s(c)
   Cholic acid 3-sulfate [cytosol] -> Cholic acid 3-sulfate [boundary] Closed in the default model.

878. EX_ca3s(e)
   Cholic acid 3-sulfate [extracellular] <-> Cholic acid 3-sulfate [boundary]

879. DM_cdca24g(c)
   Chenodeoxycholic acid-24glucuronide, CDCA-24G [cytosol] -> Chenodeoxycholic acid-24glucuronide, CDCA-24G [boundary] Closed in the default model.

880. EX_cdca24g(e)
   Chenodeoxycholic acid-24glucuronide, CDCA-24G [extracellular] <-> Chenodeoxycholic acid-24glucuronide, CDCA-24G [boundary]

881. DM_cdca3g(c)
   Chenodeoxycholic acid-3glucuronide, CDCA-3G [cytosol] -> Chenodeoxycholic acid-3glucuronide, CDCA-3G [boundary] Closed in the default model.

882. EX_cdca3g(e)
   Chenodeoxycholic acid-3glucuronide, CDCA-3G [extracellular] <-> Chenodeoxycholic acid-3glucuronide, CDCA-3G [boundary]

883. DM_coprost(c)
   Coprostanol [cytosol] -> Coprostanol [boundary] Closed in the default model.

884. EX_coprost(e)
   Coprostanol [extracellular] <-> Coprostanol [boundary]

885. DM_dca24g(c)
   Deoxycholic acid-24glucuronide, CDA-24G [cytosol] -> Deoxycholic acid-24glucuronide, CDA-24G [boundary] Closed in the default model.

886. EX_dca24g(e)
   Deoxycholic acid-24glucuronide, CDA-24G [extracellular] <-> Deoxycholic acid-24glucuronide, CDA-24G [boundary]

887. DM_dca3g(c)
   Deoxycholic acid-3glucuronide, CDA-3G [cytosol] -> Deoxycholic acid-3glucuronide, CDA-3G [boundary] Closed in the default model.

888. EX_dca3g(e)
   Deoxycholic acid-3glucuronide, CDA-3G [extracellular] <-> Deoxycholic acid-3glucuronide, CDA-3G [boundary]

889. DM_dca3s(c)
   Deoxycholic acid 3-sulfate [cytosol] -> Deoxycholic acid 3-sulfate [boundary] Closed in the default model.

890. EX_dca3s(e)
   Deoxycholic acid 3-sulfate [extracellular] <-> Deoxycholic acid 3-sulfate [boundary]

891. DM_gca3s(c)
   Glycocholic acid 3-sulfate [cytosol] -> Glycocholic acid 3-sulfate [boundary] Closed in the default model.

892. EX_gca3s(e)
   Glycocholic acid 3-sulfate [extracellular] <-> Glycocholic acid 3-sulfate [boundary]

893. DM_gcdca3s(c)
   Glycochenodeoxycholic acid 3-sulfate [cytosol] -> Glycochenodeoxycholic acid 3-sulfate [boundary] Closed in the default model.

894. EX_gcdca3s(e)
   Glycochenodeoxycholic acid 3-sulfate [extracellular] <-> Glycochenodeoxycholic acid 3-sulfate [boundary]

895. DM_gdca3s(c)
   Glycodeoxycholic acid 3-sulfate [cytosol] -> Glycodeoxycholic acid 3-sulfate [boundary] Closed in the default model.

896. EX_gdca3s(e)
   Glycodeoxycholic acid 3-sulfate [extracellular] <-> Glycodeoxycholic acid 3-sulfate [boundary]

897. DM_gudca3s(c)
   Glycoursodeoxycholic acid 3-sulfate [cytosol] -> Glycoursodeoxycholic acid 3-sulfate [boundary] Closed in the default model.

898. EX_gudca3s(e)
   Glycoursodeoxycholic acid 3-sulfate [extracellular] <-> Glycoursodeoxycholic acid 3-sulfate [boundary]

899. DM_hca24g(c)
   Hyocholic acid-24glucuronide, HCA-24G [cytosol] -> Hyocholic acid-24glucuronide, HCA-24G [boundary] Closed in the default model.

900. EX_hca24g(e)
   Hyocholic acid-24glucuronide, HCA-24G [extracellular] <-> Hyocholic acid-24glucuronide, HCA-24G [boundary]

901. DM_hca6g(c)
   Hyocholic acid-6glucuronide, HCA-6G [cytosol] -> Hyocholic acid-6glucuronide, HCA-6G [boundary] Closed in the default model.

902. EX_hca6g(e)
   Hyocholic acid-6glucuronide, HCA-6G [extracellular] <-> Hyocholic acid-6glucuronide, HCA-6G [boundary]

903. DM_hdca24g(c)
   Hyodeoxycholic acid-24glucuronide, HDCA-24G [cytosol] -> Hyodeoxycholic acid-24glucuronide, HDCA-24G [boundary] Closed in the default model.

904. EX_hdca24g(e)
   Hyodeoxycholic acid-24glucuronide, HDCA-24G [extracellular] <-> Hyodeoxycholic acid-24glucuronide, HDCA-24G [boundary]

905. DM_hdca6g(c)
   Hyodeoxycholic acid-6glucuronide, HDCA-6G [cytosol] -> Hyodeoxycholic acid-6glucuronide, HDCA-6G [boundary] Closed in the default model.

906. EX_hdca6g(e)
   Hyodeoxycholic acid-6glucuronide, HDCA-6G [extracellular] <-> Hyodeoxycholic acid-6glucuronide, HDCA-6G [boundary]

907. DM_hyochol(c)
   Hyocholic acid; gamma-Muricholate [cytosol] -> Hyocholic acid; gamma-Muricholate [boundary] Closed in the default model.

908. EX_hyochol(e)
   Hyocholic acid; gamma-Muricholate [extracellular] <-> Hyocholic acid; gamma-Muricholate [boundary]

909. DM_icdchol(c)
   Isochenodeoxycholic acid; 3beta,7alpha-Dihydroxy-5beta-cholanic acid [cytosol] -> Isochenodeoxycholic acid; 3beta,7alpha-Dihydroxy-5beta-cholanic acid [boundary] Closed in the default model.

910. EX_icdchol(e)
   Isochenodeoxycholic acid; 3beta,7alpha-Dihydroxy-5beta-cholanic acid [extracellular] <-> Isochenodeoxycholic acid; 3beta,7alpha-Dihydroxy-5beta-cholanic acid [boundary]

911. DM_isochol(c)
   Isochenodeoxycholic acid; 3beta,7alpha,12alpha-Trihydroxy-5beta-cholanic acid [cytosol] -> Isochenodeoxycholic acid; 3beta,7alpha,12alpha-Trihydroxy-5beta-cholanic acid [boundary] Closed in the default model.

912. EX_isochol(e)
   Isochenodeoxycholic acid; 3beta,7alpha,12alpha-Trihydroxy-5beta-cholanic acid [extracellular] <-> Isochenodeoxycholic acid; 3beta,7alpha,12alpha-Trihydroxy-5beta-cholanic acid [boundary]

913. DM_lca24g(c)
   Lithocholic acid-24glucuronide, CDCA-24G [cytosol] -> Lithocholic acid-24glucuronide, CDCA-24G [boundary] Closed in the default model.

914. EX_lca24g(e)
   Lithocholic acid-24glucuronide, CDCA-24G [extracellular] <-> Lithocholic acid-24glucuronide, CDCA-24G [boundary]

915. DM_lca3g(c)
   Lithocholic acid-3glucuronide, CDCA-3G [cytosol] -> Lithocholic acid-3glucuronide, CDCA-3G [boundary] Closed in the default model.

916. EX_lca3g(e)
   Lithocholic acid-3glucuronide, CDCA-3G [extracellular] <-> Lithocholic acid-3glucuronide, CDCA-3G [boundary]

917. DM_lca3s(c)
   Lithocholic acid 3-sulfate [cytosol] -> Lithocholic acid 3-sulfate [boundary] Closed in the default model.

918. EX_lca3s(e)
   Lithocholic acid 3-sulfate [extracellular] <-> Lithocholic acid 3-sulfate [boundary]

919. DM_tca3s(c)
   Taurocholic acid 3-sulfate [cytosol] -> Taurocholic acid 3-sulfate [boundary] Closed in the default model.

920. EX_tca3s(e)
   Taurocholic acid 3-sulfate [extracellular] <-> Taurocholic acid 3-sulfate [boundary]

921. DM_tcdca3s(c)
   Taurochenodeoxycholic acid 3-sulfate [cytosol] -> Taurochenodeoxycholic acid 3-sulfate [boundary] Closed in the default model.

922. EX_tcdca3s(e)
   Taurochenodeoxycholic acid 3-sulfate [extracellular] <-> Taurochenodeoxycholic acid 3-sulfate [boundary]

923. DM_tdca3s(c)
   Taurodeoxycholic acid 3-sulfate [cytosol] -> Taurodeoxycholic acid 3-sulfate [boundary] Closed in the default model.

924. EX_tdca3s(e)
   Taurodeoxycholic acid 3-sulfate [extracellular] <-> Taurodeoxycholic acid 3-sulfate [boundary]

925. DM_tudca3s(c)
   Tauroursodeoxycholic acid 3-sulfate [cytosol] -> Tauroursodeoxycholic acid 3-sulfate [boundary] Closed in the default model.

926. EX_tudca3s(e)
   Tauroursodeoxycholic acid 3-sulfate [extracellular] <-> Tauroursodeoxycholic acid 3-sulfate [boundary]

927. DM_uchol(c)
   Ursocholic acid; 3alpha,7beta,12alpha-Trihydroxy-5beta-cholan-24-oic acid; 3alpha,7beta,12alpha-Trihydroxy-5beta-cholanic acid; 7beta-Hydroxyisocholic acid; 7-Epicholic acid [cytosol] -> Ursocholic acid; 3alpha,7beta,12alpha-Trihydroxy-5beta-cholan-24-oic acid; 3alpha,7beta,12alpha-Trihydroxy-5beta-cholanic acid; 7beta-Hydroxyisocholic acid; 7-Epicholic acid [boundary] Closed in the default model.

928. EX_uchol(e)
   Ursocholic acid; 3alpha,7beta,12alpha-Trihydroxy-5beta-cholan-24-oic acid; 3alpha,7beta,12alpha-Trihydroxy-5beta-cholanic acid; 7beta-Hydroxyisocholic acid; 7-Epicholic acid [extracellular] <-> Ursocholic acid; 3alpha,7beta,12alpha-Trihydroxy-5beta-cholan-24-oic acid; 3alpha,7beta,12alpha-Trihydroxy-5beta-cholanic acid; 7beta-Hydroxyisocholic acid; 7-Epicholic acid [boundary]

929. DM_udca3s(c)
   Ursodeoxycholic acid 3-sulfate [cytosol] -> Ursodeoxycholic acid 3-sulfate [boundary] Closed in the default model.

930. EX_udca3s(e)
   Ursodeoxycholic acid 3-sulfate [extracellular] <-> Ursodeoxycholic acid 3-sulfate [boundary]

931. exchange reaction for 3-hydroxy pravastatin in portal blood
   3'-S-hydroxy-pravastatin [extracellular] <-> 3'-S-hydroxy-pravastatin [boundary]

932. exchange reaction of 3-S-hydroxy-pravastatin-tetranor in hepatic vein
   3'-S-hydroxy-pravastatin-tetranor [extracellular] <-> 3'-S-hydroxy-pravastatin-tetranor [boundary]

933. exchange reaction for 3-alpha-iso-pravastatin in portal blood
   3-alpha-iso-pravastatin [extracellular] <-> 3-alpha-iso-pravastatin [boundary]

934. exchange reaction of 3-keto-5,6,-dihydroxy-pravastatin in hepatic vein
   3-keto-5,6,-dihydroxy-pravastatin [extracellular] <-> 3-keto-5,6,-dihydroxy-pravastatin [boundary]

935. exchange reaction of 5,6-epoxy-3-alpha-iso-pravastatin in hepatic vein
   5,6-epoxy-3-alpha-iso-pravastatin [extracellular] <-> 5,6-epoxy-3-alpha-iso-pravastatin [boundary]

936. exchange reaction for 6-epi-pravastatin in portal blood
   6-epipravastatin [extracellular] <-> 6-epipravastatin [boundary]

937. exchange reaction of 7-hydroxy-3-alpha-iso-pravastatin in hepatic vein
   7-hydroxy-3-alpha-iso-pravastatin [extracellular] <-> 7-hydroxy-3-alpha-iso-pravastatin [boundary]

938. exchange reaction for acetaminophen in small intestinal lumen
   acetaminophen/paracetamol [extracellular] <-> acetaminophen/paracetamol [boundary]

939. exchange reaction for allopurinol in intestinal lumen
   allopurinol [extracellular] <-> allopurinol [boundary]

940. exchange reaction for atorvastatin in intestinal lumen
   atorvastatin-acid [extracellular] <-> atorvastatin-acid [boundary]

941. exchange reaction for cerivastatin in intestinal lumen
   cerivastatin [extracellular] <-> cerivastatin [boundary]

942. exchange reaction for cerivastatin-M1 in hepatic vein
   cerivastatin-M1 [extracellular] <-> cerivastatin-M1 [boundary]

943. exchange reaction for cerivastatin-M23 in hepatic vein
   cerivastatin-M23 [extracellular] <-> cerivastatin-M23 [boundary]

944. exchange reaction for cerivastatin-M24 in hepatic vein
   cerivastatin-M24 [extracellular] <-> cerivastatin-M24 [boundary]

945. exchange reaction of desacyl dehydro-pravastatin in hepatic vein
   desacyl dehydro-pravastatin [extracellular] <-> desacyl dehydro-pravastatin [boundary]

946. exchange reaction for fluvastatin in intestinal lumen
   fluvastatin [extracellular] <-> fluvastatin [boundary]

947. exchange reaction for ibuprofen_R in intestinal lumen
   ibuprofen-R [extracellular] <-> ibuprofen-R [boundary]

948. exchange reaction for N-desmethyl-rosuvastatin in bile
   N-desmethyl-rosuvastatin [extracellular] <-> N-desmethyl-rosuvastatin [boundary]

949. exchange reaction for pitavastatin in intestinal lumen
   pitavastatin [extracellular] <-> pitavastatin [boundary]

950. exchange reaction for pravastatin in intestinal lumen
   pravastatin [extracellular] <-> pravastatin [boundary]

951. exchange reaction of pravastatin glucuronide in hepatic vein
   pravastatin glucuronide [extracellular] <-> pravastatin glucuronide [boundary]

952. exchange reaction for rosuvastatin in intestinal lumen
   rosuvastatin [extracellular] <-> rosuvastatin [boundary]

953. exchange reaction for rosuvastatin-5S-lactone in bile
   rosuvastatin-5S-lactone [extracellular] <-> rosuvastatin-5S-lactone [boundary]

954. exchange reaction for acetaminophen-sulphate in hepatic vein
   sulphate-conjugate-acetaminophen [extracellular] <-> sulphate-conjugate-acetaminophen [boundary]

955. exchange reaction of triol metabolite of pravastatin in hepatic vein
   triol metabolite of pravastatin [extracellular] <-> triol metabolite of pravastatin [boundary]

956. EX_M02956[e]
   TAG-chylomicron pool [extracellular] <-> TAG-chylomicron pool [boundary]

957. EX_M00234[e]
   1,2-diacylglycerol-chylomicron pool [extracellular] <-> 1,2-diacylglycerol-chylomicron pool [boundary]

958. EX_M01807[e]
   fatty acid-chylomicron pool [extracellular] <-> fatty acid-chylomicron pool [boundary]

959. EX_M00503[e]
   1-acylglycerol-chylomicron pool [extracellular] <-> 1-acylglycerol-chylomicron pool [boundary]

960. EX_M00241[e]
   1,2-diacylglycerol-VLDL pool [extracellular] <-> 1,2-diacylglycerol-VLDL pool [boundary]

961. EX_M01820[e]
   fatty acid-VLDL pool [extracellular] <-> fatty acid-VLDL pool [boundary]

962. EX_M00510[e]
   1-acylglycerol-VLDL pool [extracellular] <-> 1-acylglycerol-VLDL pool [boundary]

963. EX_M00003[e]
   (10Z)-heptadecenoic acid [extracellular] <-> (10Z)-heptadecenoic acid [boundary]

964. EX_M00008[e]
   (11Z,14Z)-eicosadienoic acid [extracellular] <-> (11Z,14Z)-eicosadienoic acid [boundary]

965. EX_M00010[e]
   (11Z,14Z,17Z)-eicosatrienoic acid [extracellular] <-> (11Z,14Z,17Z)-eicosatrienoic acid [boundary]

966. EX_M00017[e]
   (13Z)-eicosenoic acid [extracellular] <-> (13Z)-eicosenoic acid [boundary]

967. EX_M00019[e]
   (13Z)-octadecenoic acid [extracellular] <-> (13Z)-octadecenoic acid [boundary]

968. EX_M00021[e]
   (13Z,16Z)-docosadienoic acid [extracellular] <-> (13Z,16Z)-docosadienoic acid [boundary]

969. EX_M00115[e]
   (7Z)-octadecenoic acid [extracellular] <-> (7Z)-octadecenoic acid [boundary]

970. EX_M00117[e]
   (7Z)-tetradecenoic acid [extracellular] <-> (7Z)-tetradecenoic acid [boundary]

971. EX_M00260[e]
   10,13,16,19-docosatetraenoic acid [extracellular] <-> 10,13,16,19-docosatetraenoic acid [boundary]

972. EX_M00265[e]
   10,13,16-docosatriynoic acid [extracellular] <-> 10,13,16-docosatriynoic acid [boundary]

973. EX_M00315[e]
   12,15,18,21-tetracosatetraenoic acid [extracellular] <-> 12,15,18,21-tetracosatetraenoic acid [boundary]

974. EX_M00341[e]
   13,16,19-docosatrienoic acid [extracellular] <-> 13,16,19-docosatrienoic acid [boundary]

975. EX_M01197[e]
   7-palmitoleic acid [extracellular] <-> 7-palmitoleic acid [boundary]

976. EX_M01207[e]
   8,11-eicosadienoic acid [extracellular] <-> 8,11-eicosadienoic acid [boundary]

977. EX_M01235[e]
   9-eicosenoic acid [extracellular] <-> 9-eicosenoic acid [boundary]

978. EX_M01238[e]
   9-heptadecylenic acid [extracellular] <-> 9-heptadecylenic acid [boundary]

979. EX_M01582[e]
   cis-cetoleic acid [extracellular] <-> cis-cetoleic acid [boundary]

980. EX_M02053[e]
   henicosanoic acid [extracellular] <-> henicosanoic acid [boundary]

981. EX_M02457[e]
   mead acid [extracellular] <-> mead acid [boundary]

982. EX_M02613[e]
   nonadecylic acid [extracellular] <-> nonadecylic acid [boundary]

983. EX_M02745[e]
   physeteric acid [extracellular] <-> physeteric acid [boundary]

984. EX_M03045[e]
   tricosanoic acid [extracellular] <-> tricosanoic acid [boundary]

985. EX_M03051[e]
   tridecylic acid [extracellular] <-> tridecylic acid [boundary]

986. EX_M03153[e]
   ximenic acid [extracellular] <-> ximenic acid [boundary]

987. EX_h2co3[e]
   carbonate [extracellular] <-> carbonate [boundary]

988. EX_M02446[e]
   maltoheptaose [extracellular] <-> maltoheptaose [boundary]

989. EX_M02447[e]
   maltohexaose [extracellular] <-> maltohexaose [boundary]

990. EX_M02449[e]
   maltopentaose [extracellular] <-> maltopentaose [boundary]

991. EX_M02451[e]
   maltotetraose [extracellular] <-> maltotetraose [boundary]

992. EX_M02035[e]
   guanidine [extracellular] <-> guanidine [boundary]

993. EX_M02467[e]
   metformin [extracellular] <-> metformin [boundary]

994. Sink his L[c]
   histidine [cytosol] -> histidine [boundary] Closed in the default model.

995. Sink ile L[c]
   isoleucine [cytosol] -> isoleucine [boundary] Closed in the default model.

996. Sink leu L[c]
   leucine [cytosol] -> leucine [boundary] Closed in the default model.

997. Sink lys L[c]
   lysine [cytosol] -> lysine [boundary] Closed in the default model.

998. Sink met L[c]
   methionine [cytosol] -> methionine [boundary] Closed in the default model.

999. Sink phe L[c]
   phenylalanine [cytosol] -> phenylalanine [boundary] Closed in the default model.

1000. Sink thr L[c]
   threonine [cytosol] -> threonine [boundary] Closed in the default model.

1001. Sink trp L[c]
   tryptophan [cytosol] -> tryptophan [boundary] Closed in the default model.

1002. Sink val L[c]
   valine [cytosol] -> valine [boundary] Closed in the default model.

1003. Sink ala L[c]
   alanine [cytosol] -> alanine [boundary] Closed in the default model.

1004. Sink arg L[c]
   arginine [cytosol] -> arginine [boundary] Closed in the default model.

1005. Sink asn L[c]
   asparagine [cytosol] -> asparagine [boundary] Closed in the default model.

1006. Sink asp L[c]
   aspartate [cytosol] -> aspartate [boundary] Closed in the default model.

1007. Sink cys L[c]
   cysteine [cytosol] -> cysteine [boundary] Closed in the default model.

1008. Sink gln L[c]
   glutamine [cytosol] -> glutamine [boundary] Closed in the default model.

1009. Sink glu L[c]
   glutamate [cytosol] -> glutamate [boundary] Closed in the default model.

1010. Sink pro L[c]
   proline [cytosol] -> proline [boundary] Closed in the default model.

1011. Sink ser L[c]
   serine [cytosol] -> serine [boundary] Closed in the default model.

1012. Sink tyr L[c]
   tyrosine [cytosol] -> tyrosine [boundary] Closed in the default model.

1013. Sink_gly[c]
   glycine [cytosol] -> glycine [boundary] Closed in the default model.

1014. DM_CE5026[c]
   5-S-glutathionyl-L-dopa [cytosol] -> 5-S-glutathionyl-L-dopa [boundary] Closed in the default model.

1015. DM_CE5025[c]
   5-S-glutathionyl-dopamine [cytosol] -> 5-S-glutathionyl-dopamine [boundary] Closed in the default model.

1016. DM_CE4888[c]
   dopaminochrome [cytosol] -> dopaminochrome [boundary] Closed in the default model.

1017. DM_4abut[c]
   4-aminobutyrate [cytosol] -> 4-aminobutyrate [boundary] Closed in the default model.

1018. DM_dopa[c]
   dopamine [cytosol] -> dopamine [boundary] Closed in the default model.

1019. DM_srtn[c]
   serotonin [cytosol] -> serotonin [boundary] Closed in the default model.

1020. DM_adrnl[c]
   adrenaline [cytosol] -> adrenaline [boundary] Closed in the default model.

1021. DM_ach[c]
   acetylcholine [cytosol] -> acetylcholine [boundary] Closed in the default model.

1022. DM_hista[c]
   histamine [cytosol] -> histamine [boundary] Closed in the default model.

1023. DM_kynate[c]
   4-hydroxy-2-quinolinecarboxylic acid [cytosol] -> 4-hydroxy-2-quinolinecarboxylic acid [boundary] Closed in the default model.

1024. DM_nrpphr[c]
   noradrenaline [cytosol] -> noradrenaline [boundary] Closed in the default model.

1025. DM_tym[c]
   tyramine [cytosol] -> tyramine [boundary] Closed in the default model.

1026. DM_Lkynr[c]
   kynurenine [cytosol] -> kynurenine [boundary] Closed in the default model.

1027. DM_cbl2[m]
   cob(II)alamin [mitochondria] -> cob(II)alamin [boundary] Closed in the default model.

1028. DM_cbl1[m]
   cob(I)alamin [mitochondria] -> cob(I)alamin [boundary] Closed in the default model.

1029. DM_btn[m]
   biotin [mitochondria] -> biotin [boundary] Closed in the default model.

1030. DM_btn[n]
   biotin [nucleus] -> biotin [boundary] Closed in the default model.

1031. HMR_10011
   fatty acid-LD-PE pool [extracellular] <-> fatty acid-LD-PE pool [boundary]